# Cardiolipin Biosynthesis CL(i-13:0/a-25:0/i-19:0/18:2(9Z,11Z)) (SMP0056794, PW057713)

Organism: Homo sapiens
Category: Metabolite Pathway / Disease

## Summary
Cardiolipin (CL) is an important component of the inner mitochondrial membrane where it constitutes about 20% of the total lipid composition. It is essential for the optimal function of numerous enzymes that are involved in mitochondrial energy metabolism. (Wikipedia) Cardiolipin biosynthesis occurs mainly in the mitochondria, but there also exists an alternative synthesis route for CDP-diacylglycerol that takes place in the endoplasmic reticulum. This second route may supplement this pathway. All membrane-localized enzymes are coloured dark green in the image. First, dihydroxyacetone phosphate (or glycerone phosphate) from glycolysis is used by the cytosolic enzyme glycerol-3-phosphate dehydrogenase [NAD(+)] to synthesize sn-glycerol 3-phosphate. Second, the mitochondrial outer membrane enzyme glycerol-3-phosphate acyltransferase esterifies an acyl-group to the sn-1 position of sn-glycerol 3-phosphate to form 1-acyl-sn-glycerol 3-phosphate (lysophosphatidic acid or LPA). Third, the enzyme 1-acyl-sn-glycerol-3-phosphate acyltransferase converts LPA into phosphatidic acid (PA or 1,2-diacyl-sn-glycerol 3-phosphate) by esterifying an acyl-group to the sn-2 position of the glycerol backbone. PA is then transferred to the inner mitochondrial membrane to continue cardiolipin synthesis. Fourth, magnesium-dependent phosphatidate cytidylyltransferase catalyzes the conversion of PA into CDP-diacylglycerol. Fifth, CDP-diacylglycerol--glycerol-3-phosphate 3-phosphatidyltransferase synthesizes phosphatidylglycerophosphate (PGP). Sixth, phosphatidylglycerophosphatase and protein-tyrosine phosphatase dephosphorylates PGP to form phosphatidylglycerol (PG). Last, cardiolipin synthase catalyzes the synthesis of cardiolipin by transferring a phosphatidyl group from a second CDP-diacylglycerol to PG. It requires a divalent metal cation cofactor. Newly synthesized cardiolipins undergo remodeling, a process carried out by the enzyme tafazzin. A mutated tafazzin gene disrupts this post-synthetic remodeling and causes Barth syndrome (BTHS), an X-linked human disease (PMID: 16973164). BTHS patients seem to lack acyl specificity and consequently, many potential cardiolipin species can exist (PMID: 16226238).

## Reactions and transport
1. NADH + Dihydroxyacetone phosphate + Hydrogen Ion => NAD + Glycerol 3-phosphate; catalyst: Glycerol-3-phosphate dehydrogenase [NAD(+)], cytoplasmic (GPD1)
2. Isotridecanoyl-CoA + Glycerol 3-phosphate => Coenzyme A + LPA(i-13:0/0:0); catalyst: Glycerol-3-phosphate acyltransferase 1, mitochondrial (GPAM)
3. LPA(i-13:0/0:0) + Anteisopentacosanoyl-CoA => Coenzyme A + PA(i-13:0/a-25:0); catalyst: 1-acyl-sn-glycerol-3-phosphate acyltransferase epsilon (AGPAT5)
4. Cytidine triphosphate + PA(i-13:0/a-25:0) => CDP-DG(i-13:0/a-25:0) + Pyrophosphate; catalyst: Phosphatidate cytidylyltransferase 2 (CDS2); EC 2.7.7.41
5. CDP-DG(i-13:0/a-25:0) + Glycerol 3-phosphate => Cytidine monophosphate + PGP(i-13:0/a-25:0); catalyst: CDP-diacylglycerol--glycerol-3-phosphate 3-phosphatidyltransferase, mitochondrial (PGS1); EC 2.7.8.5
6. Water + PGP(i-13:0/a-25:0) => PG(i-13:0/a-25:0) + Phosphate; catalyst: Phosphatidylglycerophosphatase and protein-tyrosine phosphatase 1 (PTPMT1)
7. CDP-DG(i-19:0/18:2(9Z,11Z)) + PG(i-13:0/a-25:0) => Cytidine monophosphate + CL(i-13:0/a-25:0/i-19:0/18:2(9Z,11Z)); catalyst: Cardiolipin synthase (CRLS1)

## Linked pathways
Glycolysis via Dihydroxyacetone phosphate

## Proteins
Phosphatidate cytidylyltransferase 2 (CDS2, O95674); Cardiolipin synthase (CRLS1, Q9UJA2); CDP-diacylglycerol--glycerol-3-phosphate 3-phosphatidyltransferase, mitochondrial (PGS1, Q32NB8); Glycerol-3-phosphate acyltransferase 1, mitochondrial (GPAM, Q9HCL2); Glycerol-3-phosphate dehydrogenase [NAD(+)], cytoplasmic (GPD1, P21695); Phosphatidylglycerophosphatase and protein-tyrosine phosphatase 1 (PTPMT1, Q8WUK0); 1-acyl-sn-glycerol-3-phosphate acyltransferase epsilon (AGPAT5, Q9NUQ2)

## Metabolites
Anteisopentacosanoyl-CoA; CDP-DG(i-13:0/a-25:0); CDP-DG(i-19:0/18:2(9Z,11Z)); CL(i-13:0/a-25:0/i-19:0/18:2(9Z,11Z)); Coenzyme A; Cytidine monophosphate; Cytidine triphosphate; Dihydroxyacetone phosphate; Glycerol 3-phosphate; Hydrogen Ion; Isotridecanoyl-CoA; LPA(i-13:0/0:0); NAD; NADH; PA(i-13:0/a-25:0); PG(i-13:0/a-25:0); PGP(i-13:0/a-25:0); Phosphate; Pyrophosphate; Water

## References
PMID 16678169, PMID 21173190, PMID 22409430, PMID 18238778, PMID 16460752, PMID 24549054, PMID 7772607, PMID 14702039, PMID 17974005